One subsystem of AGORA2 Enterococcus faecium C68, a genome-scale metabolic model of Enterococcus faecium C68, version 2.01: 168 reactions and 127 genes.

- ATP + H2O -> ADP + H+ + phosphate in the cytosol. Demand for ATP, Cytosolic, no gene assigned.
- -> DNA replication in the cytosol. DNA replication, encoded by EFXG_RS07610 and EFXG_RS04370 and EFXG_RS01125 and unknown gene and EFXG_RS08105 and EFXG_RS05630 and (EFXG_RS08890 or EFXG_RS05310) and EFXG_RS08100 and EFXG_RS08275 and (EFXG_RS08345 or WP_002296973.1) and EFXG_RS01130 and (EFXG_RS01150 or WP_002317025.1) and EFXG_RS05880 and EFXG_RS01670 and (WP_002288411.1 or EFXG_RS08150) and EFXG_RS05625 and unknown gene and EFXG_RS04395 and (dnaG or EFXG_RS08380) and EFXG_RS08340 and EFXG_RS00155 and (EFXG_RS01145 or gyrB) and (EFXG_RS01160 or ssb).
- -> Protein biosynthesis in the cytosol. Protein biosynthesis, encoded by EFXG_RS10865 and EFXG_RS00315 and EFXG_RS01470 and EFXG_RS01475 and EFXG_RS07440 and EFXG_RS01455 and EFXG_RS07435 and EFXG_RS04530 and unknown gene and EFXG_RS13085 and EFXG_RS01805 and EFXG_RS01460 and EFXG_RS01175 and EFXG_RS10815 and EFXG_RS00795 and (EFXG_RS00730 or EFXG_RS02065 or EFXG_RS01465) and EFXG_RS01425 and EFXG_RS02255 and EFXG_RS01420 and EFXG_RS01395 and EFXG_RS01410 and EFXG_RS04520 and EFXG_RS01120 and (tilS or EFXG_RS00040) and EFXG_RS12215 and EFXG_RS08935 and EFXG_RS04310 and EFXG_RS10820 and EFXG_RS01445 and EFXG_RS13095 and EFXG_RS02260 and EFXG_RS13765 and EFXG_RS01375 and EFXG_RS07430 and EFXG_RS05645 and EFXG_RS00325 and EFXG_RS00800 and EFXG_RS11830 and EFXG_RS02765 and EFXG_RS13090 and EFXG_RS01480 and EFXG_RS05245 and EFXG_RS01495 and EFXG_RS01520 and EFXG_RS00015 and EFXG_RS01535 and EFXG_RS10295 and EFXG_RS01400 and EFXG_RS10520 and EFXG_RS01155 and EFXG_RS05640 and EFXG_RS01380 and EFXG_RS01610 and EFXG_RS05635 and EFXG_RS01165 and EFXG_RS07605 and EFXG_RS07160 and EFXG_RS05270 and (EFXG_RS05120 or EFXG_RS13135 or EFXG_RS00715) and EFXG_RS13310 and EFXG_RS01485 and EFXG_RS01435 and EFXG_RS01415 and EFXG_RS13315 and (EFXG_RS00725 or EFXG_RS08865) and EFXG_RS04705 and EFXG_RS01050 and EFXG_RS01450 and (EFXG_RS00145 or WP_002287372.1) and EFXG_RS01525 and EFXG_RS01405 and EFXG_RS01515 and EFXG_RS01430 and EFXG_RS01945 and EFXG_RS01440 and EFXG_RS10270 and EFXG_RS01490.
- -> RNA transcription in the cytosol. RNA transcription, encoded by EFXG_RS01530 and EFXG_RS08245 and EFXG_RS12960 and EFXG_RS00880 and unknown gene and (EFXG_RS01115 or rnpA) and (rnc or EFXG_RS01665 or E6A31_RS12735) and unknown gene and (EFXG_RS00885 or EFXG_RS14115) and EFXG_RS10275 and EFXG_RS05320 and (EFXG_RS08375 or rpoD) and EFXG_RS12965.
Boundary reactions, cytosol, leaves the system: 2-(Hydroxymethyl)phenol; 4-Hydroxy-benzyl alcohol; 5-deoxyribose; Hydroquinone; Sodium; teichuronic acid (GlcA + GalNac, 45 repeating unit).
Boundary reactions, cytosol, both ways: 4,5-dihydroxy-2,3-pentanedione; Produced biomass; Peptidoglycan polymer (n-1 subunits).
Boundary reactions, extracellular space, both ways: 1,2-Diacyl-sn-glycerol (dioctadecanoyl, n-C18:0); 1,5-Diaminopentane; 2-Oxobutanoate; L-dopa; 4-Aminobutanoate; 4-Amino-5-hydroxymethyl-2-methylpyrimidine; 7-Aminoclonazepam; chenodeoxycholate; Acetate; Acetaldehyde; N-acetyl-D-glucosamine; (R)-Acetoin; Adenosine; Adenosylcobalamin; D-alanine; L-alanine; L-alanyl-L-aspartate; L-alanyl-L-glutamine; L-alanyl-L-glutamate; L-alanylglycine; L-alanyl-L-histidine; L-alanyl-L-leucine; L-alanyl-L-threonine; 7-Amino Nitrozepam; L-arabinose; Arabinotriose; Arbutin; L-arginine; Arsenobetaine; Biotin; calcium(2+); Cadmium; cellobiose; L-cysteinylglycine; Chloramphenicol; Choline; Cholate; Choline sulfate; Citrate; Chloride; Carbon dioxide; Co2+; L-Carnitine; crotonobetaine; Cu2+; Clonazepam; deoxycholic acid; Dextrin; Gemcitabine; 2,2-Difluorodeoxyuridine; glycochenodeoxycholate; 1,4-Dihydroxy-2-naphthoate; Dopamine; 2-deoxy-D-ribose; Ethanol; Fe2+; Fe3+; Ferrichrome; Folate; Formate; D-Fructose; D-Galactose; galactitol; D-Glucosamine; gamma-butyrobetaine; glycocholate; D-glucose; L-glutamine; L-glutamate; Glycine; Glycyl-L-asparagine; Glycyl-L-aspartate; glycine betaine; Glycerol; Gly-Cys; Glycyl-L-glutamine; Glycyl-L-glutamate; Glycylleucine; Glycyl-L-methionine; Glycylphenylalanine; Glycylproline; Glycyl-L-tyrosine; proton; Water; Hg2+; L-histidine; Hypoxanthine; L-isoleucine; potassium; Kestose (2 fru, 1 glc inulin-type fructo-oligosaccharide); Kestopentaose (4 fru, 1 glc inulin-type fructo-oligosaccharide); Kestotetraose (3 fru, 1 glc inulin-type fructo-oligosaccharide); D-lactate; L-lactate; Lactulose; Lactose; L-leucine; L-lysine; Maltose; Maltohexaose; maltotriose; D-Mannose; mannotriose (beta-1,4); D-Methionine; L-methionine; L-methionyl-L-alanine; L-methionine-R-sulfoxide; L-Methionine Sulfoxide; magnesium; Mn2+; D-Mannitol; Menaquinone 7; Menaquinone 8; Sodium; Nicotinate; Nitrosochloramphenicol; Ammonium; Nitrite; Nitrazepam, Benzalin, Neozepam; O2; Ornithine; Lead; Protoheme; hydrogenphosphate; (R)-Pantothenate; L-proline; Putrescine; Ubiquinone-8; D-ribose; Riboflavin; Salicin; D-glucitol; D-serine; L-serine; Siroheme; sulfate; Spermidine; Stachyose; Succinate; Sucrose; Taurine; taurocholate; taurochenodeoxycholate; Taurodeoxycholic acid; Thiamin; L-threonine; Trehalose; L-tryptophan; Tyramine; L-tyrosine.
Boundary reactions, extracellular space, both ways: uracil; L-valine; Xanthine; aldehydo-D-xylose; Zinc.

Subsystem: Exchange/demand reaction